One subsystem of KBase model GCF_000007265.1, a genome-scale metabolic model of Streptococcus agalactiae 2603V/R: 17 reactions and 2 genes.
The model file names no subsystems; reactions are grouped by the subsystem or pathway that their identifiers have in BiGG, VMH, KEGG or MetaCyc, so a group may be only a fragment of its pathway.

- ATP + L-Glutamate + tRNA-Glu -> PPi + AMP + H+ + L-Glutamyl-tRNA-Glu in the cytosol. L-Glutamate:tRNA(Glu) ligase (AMP-forming) (EC 6.1.1.17, 6.1.1.24), encoded by SAG0113.
- Nicotinate ribonucleotide + Dimethylbenzimidazole -> H+ + Niacin + alpha-Ribazole 5'-phosphate in the cytosol. Nicotinate-nucleotide:dimethylbenzimidazole phospho-D-ribosyltransferase (EC 2.4.2.21), no gene assigned.
- H2O + alpha-Ribazole 5'-phosphate -> Phosphate + alpha-Ribazole in the cytosol. alpha-ribazole 5-phosphate phosphatase (EC 3.1.3.73), no gene assigned.
- alpha-Ribazole + Adenosylcobinamide-GDP -> H+ + GMP + Calomide in the cytosol. Adenosylcobalamin 5'-phosphate synthase (EC 2.7.8.26), no gene assigned.
- 2 H2O + 4 fe3 -> O2 + 4 H+ + 4 Fe2+ in the cytosol. Fe(II):oxygen oxidoreductase (EC 1.16.3.1), no gene assigned.
- Sirohydrochlorin + Fe2+ -> 2 H+ + Siroheme in the cytosol. S-Adenosyl-L-methionine:uroporphyrin-III C-methyltransferase (EC 4.99.1.4), no gene assigned.
- Protoporphyrin + Fe2+ -> Heme + 2 H+ in the cytosol. protoheme ferro-lyase (protoporphyrin-forming) (EC 4.99.1.1), no gene assigned.
- ATP + H+ + Cobinamide -> Triphosphate + Adenosyl cobinamide in the cytosol. ATP:cobinamide Cobeta-adenosyltransferase (EC 2.5.1.17), no gene assigned.
- ATP + Adenosyl cobinamide -> ADP + H+ + Adenosyl cobinamide phosphate in the cytosol. Adenosyl cobinamide kinase (EC 2.7.1.156), no gene assigned.
- GTP + Adenosyl cobinamide phosphate -> PPi + H+ + Adenosylcobinamide-GDP in the cytosol. Adenosyl cobinamide phosphate guanyltransferase (EC 2.7.7.62), no gene assigned.
- 2 5-Aminolevulinate -> 2 H2O + H+ + Porphobilinogen in the cytosol. 5-aminolevulinate hydro-lyase (adding 5-aminolevulinate and cyclizing; porphobilinogen-forming) (EC 4.2.1.24), no gene assigned.
- H2O + 4 Porphobilinogen -> 4 NH3 + Hydroxymethylbilane in the cytosol. porphobilinogen:(4-[2-carboxyethyl]-3-[carboxymethyl]pyrrol-2-yl)methyltransferase (hydrolysing) (EC 2.5.1.61, 4.3.1.8), no gene assigned.
- Hydroxymethylbilane -> H2O + UroporphyrinogenIII in the cytosol. Hydroxymethylbilane hydro-lyase(cyclizing) (EC 4.2.1.75), no gene assigned.
- 4 H+ + UroporphyrinogenIII -> 4 CO2 + CoproporphyrinogenIII in the cytosol. Uroporphyrinogen-III carboxy-lyase (EC 4.1.1.37), no gene assigned.
- O2 + 2 H+ + CoproporphyrinogenIII <-> 2 H2O + 2 CO2 + ProtoporphyrinogenIX in the cytosol. Coproporphyrinogen:oxygen oxidoreductase(decarboxylating) (EC 1.3.3.3), encoded by SAG0890.
- 2 S-Adenosyl-L-methionine + UroporphyrinogenIII -> 2 S-Adenosyl-homocysteine + H+ + Precorrin 2 in the cytosol. S-Adenosyl-L-methionine:uroporphyrin-III C-methyltransferase (EC 2.1.1.107), no gene assigned.
- NAD + Precorrin 2 -> NADH + 2 H+ + Sirohydrochlorin in the cytosol. S-Adenosyl-L-methionine:uroporphyrin-III C-methyltransferase (EC 1.3.1.76), no gene assigned.

Subsystem: Porphyrin and chlorophyll metabolism